Acarbose and validamycin biosynthesis - Shewanella sp. W3-18-1
KEGG pathway shw00525
Organism: Shewanella sp. W3-18-1 (Prokaryotes > Bacteria > other Gammaproteobacteria > Shewanella)
Projected from a reference pathway through KEGG orthologs, so not all of it need apply to this organism.
Class: Metabolism > Biosynthesis of other secondary metabolites

## Reactions
- D-Glucose 1-phosphate => dTDP-glucose. dTTP + D-Glucose 1-phosphate <=> Diphosphate + dTDP-glucose (R02328, EC 2.7.7.24). Catalysed by glucose-1-phosphate thymidylyltransferase: Sputw3181_1464.
- dTDP-glucose => dTDP-4-oxo-6-deoxy-D-glucose. dTDP-glucose <=> dTDP-4-oxo-6-deoxy-D-glucose + H2O (R06513, EC 4.2.1.46). Catalysed by dTDP-glucose 4,6-dehydratase: Sputw3181_1463.
